Propanoate metabolism in Methanocaldococcus fervens (strain DSM 4213 / JCM 157852 / AG86)
Subsystem of Path2Models BMID000000141546, a genome-scale metabolic model of Methanocaldococcus fervens (strain DSM 4213 / JCM 157852 / AG86). It holds 8 reactions and 9 genes.
The model assigns no subsystems; reactions are grouped by the KEGG pathway of their KEGG reaction, so a group may be only a fragment of its pathway. Arrows are two-way because the pipeline did not curate directions.

- CoA + acetoacetyl-CoA(4-) <-> 2 acetyl-CoA(4-) in the intracellular. Acetyl-CoA:acetyl-CoA C-acetyltransferase (EC 2.3.1.16, 2.3.1.9), encoded by MEFER_RS07505.
- H(+) + malonyl-CoA(5-) + ADP + phosphate <-> acetyl-CoA(4-) + ATP + bicarbonate in the intracellular. Acetyl-CoA:carbon-dioxide ligase (ADP-forming) (EC 6.4.1.2), encoded by MEFER_RS02900.
- H(+) + (S)-methylmalonyl-CoA(5-) + ADP + phosphate <-> ATP + bicarbonate + propionyl-CoA(4-) in the intracellular. Propanoyl-CoA:carbon-dioxide ligase (ADP-forming) (EC 6.4.1.3), encoded by MEFER_RS02900.
- H(+) + AMP + propionyl-CoA(4-) <-> CoA + propanoyl-AMP(1-) in the intracellular. Propionyladenylate:CoA propionyltransferase (EC 6.2.1.1, 6.2.1.17), encoded by acs.
- H(+) + ATP + propionate <-> diphosphate(3-) + propanoyl-AMP(1-) in the intracellular. ATP:propanoate adenylyltransferase (EC 2.8.3.1, 6.2.1.1, 6.2.1.17), encoded by acs.
- 2 H(+) + CO(2) + 2 reduced ferredoxin + propionyl-CoA(4-) <-> CoA + 2-oxobutanoate + 2 oxidized ferredoxin in the intracellular. 2-oxobutanoate:ferredoxin 2-oxidoreductase (CoA-propanoylating) (EC 1.2.7.1, 1.2.7.2), encoded by porB or porA or porD or MEFER_RS04505.
- ADP + phosphate + succinyl-CoA(5-) <-> CoA + succinate(2-) + ATP in the intracellular. Succinate:CoA ligase (ADP-forming) (EC 6.2.1.4, 6.2.1.5), encoded by sucD or sucC.
- H(+) + CoA + succinate(2-) + GTP <-> GDP(2-) + phosphate + succinyl-CoA(5-) in the intracellular. Succinate:CoA ligase (GDP-forming) (EC 6.2.1.4), encoded by sucD or sucC.